LF_bin_16_pep (JianfengLiu1/Biohydrogen_GEMs_iMeta): Valine, leucine, and isoleucine metabolism
Organism: an organism or community that the file does not name
14 reactions and 10 genes.
The model file names no subsystems; reactions are grouped by the subsystem or pathway that their identifiers have in BiGG, VMH, KEGG or MetaCyc, so a group may be only a fragment of its pathway.

1. Acetolactate synthase, EC 2.2.1.6
   H+ + 2 Pyruvate => (S)-2-Acetolactate + CO2  (cytosol)
   Genes: LF_bin_16_GM000038 or LF_bin_16_GM000655 or LF_bin_16_GM000903 or (LF_bin_16_GM000038 and LF_bin_16_GM000904) or (LF_bin_16_GM000903 and LF_bin_16_GM000904)

2. Ketol-acid reductoisomerase (2,3-dihydroxy-3-methylbutanoate), EC 1.1.1.383, 1.1.1.86
   (R)-2,3-Dihydroxy-3-methylbutanoate + NADP+ <=> (S)-2-Acetolactate + H+ + NADPH  (cytosol)

3. Isoleucine transaminase, EC 2.6.1.42
   2-Oxoglutarate + L-Isoleucine <=> (S)-3-Methyl-2-oxopentanoate + L-Glutamate  (cytosol)
   Genes: LF_bin_16_GM001444

4. Leucine transaminase, EC 2.6.1.42, 2.6.1.6, 2.6.1.67
   2-Oxoglutarate + L-Leucine <=> 4-Methyl-2-oxopentanoate + L-Glutamate  (cytosol)
   Genes: LF_bin_16_GM001444

5. Valine transaminase, EC 2.6.1.42, 2.6.1.6
   2-Oxoglutarate + L-Valine <=> 3-Methyl-2-oxobutanoate + L-Glutamate  (cytosol)
   Genes: LF_bin_16_GM001444

6. 2-isopropylmalate synthase, EC 2.3.3.13
   3-Methyl-2-oxobutanoate + Acetyl-CoA + H2O => 3-Carboxy-3-hydroxy-4-methylpentanoate + CoA + H+  (cytosol)
   Genes: LF_bin_16_GM000845 or LF_bin_16_GM001372

7. 2-isopropylmalate hydratase, EC 4.2.1.33
   2-Isopropylmaleate + H2O <=> 3-Carboxy-3-hydroxy-4-methylpentanoate  (cytosol)
   Genes: LF_bin_16_GM001407 or (LF_bin_16_GM001406 and LF_bin_16_GM001407)

8. 3-isopropylmalate dehydrogenase, EC 1.1.1.85
   3-Carboxy-2-hydroxy-4-methylpentanoate + NAD+ => 3-Carboxy-4-methyl-2-oxopentanoate + H+ + NADH  (cytosol)
   Genes: LF_bin_16_GM001391

9. 2-Oxo-4-methyl-3-carboxypentanoate decarboxylation, EC 1.1.1.85
   3-Carboxy-4-methyl-2-oxopentanoate + H+ => 4-Methyl-2-oxopentanoate + CO2  (cytosol)
   Genes: LF_bin_16_GM001391 (can also be spontaneous)

10. 3-isopropylmalate dehydratase, EC 4.2.1.33
   3-Carboxy-2-hydroxy-4-methylpentanoate <=> 2-Isopropylmaleate + H2O  (cytosol)
   Genes: LF_bin_16_GM001407 or (LF_bin_16_GM001406 and LF_bin_16_GM001407)

11. L-threonine deaminase, EC 4.3.1.19
   L-Threonine => 2-Oxobutanoate + Ammonium  (cytosol)

12. 2-aceto-2-hydroxybutanoate synthase, EC 2.2.1.6
   2-Oxobutanoate + H+ + Pyruvate => (S)-2-Aceto-2-hydroxybutanoate + CO2  (cytosol)
   Genes: LF_bin_16_GM000038 or LF_bin_16_GM000655 or LF_bin_16_GM000903 or LF_bin_16_GM000904 or (LF_bin_16_GM000038 and LF_bin_16_GM000904) or (LF_bin_16_GM000903 and LF_bin_16_GM000904)

13. Isoleucine biosynthesi step i
   2-Oxobutanoate + Hydroxy ethyl Thiamin diphosphate => (S)-2-Aceto-2-hydroxybutanoate + Thiamine diphosphate  (cytosol)
   Genes: LF_bin_16_GM000655

14. Dihydroxy-acid dehydratase (2,3-dihydroxy-3-methylbutanoate), EC 4.2.1.9
   (R)-2,3-Dihydroxy-3-methylbutanoate => 3-Methyl-2-oxobutanoate + H2O  (cytosol)